One subsystem of AGORA2 Escherichia coli DEC7C, a genome-scale metabolic model of Escherichia coli DEC7C, version 2.01: 19 reactions and 12 genes.

reaction | equation | compartment | EC | gene rule | PMID
8-amino-7-oxononanoate synthase | L-alanine + H+ + Pimeloyl-CoA <=> 8-Amino-7-oxononanoate + CO2 + CoA | cytosol | 2.3.1.47 | - | -
adenosylmethionine-8-amino-7-oxononanoate transaminase | 8-Amino-7-oxononanoate + S-Adenosyl-L-methionine <=> S-Adenosyl-4-methylthio-2-oxobutanoate + 7,8-Diaminononanoate | cytosol | 2.6.1.62 | 868167.3.836.peg | -
dethiobiotin synthase | ATP + CO2 + 7,8-Diaminononanoate => ADP + Dethiobiotin + 3 H+ + phosphate | cytosol | 6.3.3.3 | 868167.3.1871.peg or 868167.3.840.peg | -
Biotin synthase | S-Adenosyl-L-methionine + Dethiobiotin + Sulfur => Biotin + 5-Deoxyadenosine + H+ + L-methionine | cytosol | 2.8.1.6 | 868167.3.837.peg | -
Biotin-amide amidohydrolase | Biotin amide + H2O <=> Biotin + Ammonium | cytosol | - | WP_001295506.1 or ECDEC7C_RS03010 | -
Biotin sulfoxide reductase | d-biotin d-sulfoxide + H+ + NADH => Biotin + H2O + NAD+ | cytosol | 1.-.-.- | ECDEC7C_RS05400 | -
Biotin sulfoxide reductase | d-biotin d-sulfoxide + H+ + NADPH => Biotin + H2O + NADP+ | cytosol | 1.-.-.- | ECDEC7C_RS05400 | -
biotin-carboxyl-carrier-protein:carbon-dioxide ligase (ADP-forming) | Holocarboxylase (biotin covalent bound to Lys residue of apoC) + ATP + Bicarbonate => ADP + Carboxybiotin-carboxyl-carrier protein + H+ + phosphate | cytosol | - | (ECDEC7C_RS06860 and ECDEC7C_RS02900 and ECDEC7C_RS06865 and unknown gene) or WP_000815573.1 | -
Biotinidase (Biotin) | Biocytin + H2O => Biotin + L-lysine | cytosol | 3.5.1.12 | ECDEC7C_RS03010 or WP_001295506.1 | -
Malonyl-CoA methyltransferase BioC | S-Adenosyl-L-methionine + Malonyl-CoA => S-Adenosyl-L-homocysteine + Malonyl-CoA methyl ester | cytosol | 2.1.1.197 | - | -
Malonyl-CoA condensation catalyzed by FabH | H+ + Malonyl-[acyl-carrier protein] + Malonyl-CoA methyl ester => 3-ketoglutaryl-ACP methyl ester + CO2 + CoA | cytosol | - | - | -
3-ketoacyl-ACP-reductase (FabG) | 3-ketoglutaryl-ACP methyl ester + H+ + NADPH => 3-hydroxyglutaryl-ACP methyl ester + NADP+ | cytosol | - | - | -
3-hydroxyacyl-ACP-dehydratase (FabZ) | 3-hydroxyglutaryl-ACP methyl ester => Enoylglutaryl-ACP methyl ester + H2O | cytosol | - | - | -
Enoyl-ACP-reductase (FabI) | Enoylglutaryl-ACP methyl ester + H+ + NADPH => Glutaryl-ACP methyl ester + NADP+ | cytosol | - | - | -
Glutaryl-ACP condensation catalyzed by FabB or FabF | Glutaryl-ACP methyl ester + H+ + Malonyl-[acyl-carrier protein] => 3-ketopimeloyl-ACP methyl ester + acyl carrier protein + CO2 | cytosol | - | - | -
3-ketoacyl-ACP-reductase (FabG) | 3-ketopimeloyl-ACP methyl ester + H+ + NADPH => 3-hydroxypimeloyl-ACP methyl ester + NADP+ | cytosol | - | - | -
3-hydroxyacyl-ACP-dehydratase (FabZ) | 3-hydroxypimeloyl-ACP methyl ester => Enoylpimeloyl-ACP methyl ester + H2O | cytosol | - | - | -
Enoyl-ACP-reductase (FabI) | Enoylpimeloyl-ACP methyl ester + H+ + NADPH => NADP+ + Pimeloyl-ACP methyl ester | cytosol | - | - | -
Cleavage of ester from pimeloyl-ACP methyl ester (BioH) | H2O + Pimeloyl-ACP methyl ester => H+ + methanol + Pimeloyl-ACP | cytosol | 3.1.1.85 | 868167.3.3877_4.peg | -

Genes: 868167.3.836.peg, WP_001295506.1, ECDEC7C_RS03010, ECDEC7C_RS05400, ECDEC7C_RS06860, ECDEC7C_RS02900, ECDEC7C_RS06865, WP_000815573.1, 868167.3.837.peg, 868167.3.1871.peg, 868167.3.840.peg, 868167.3.3877_4.peg

Subsystem: Biotin metabolism